AGORA 1.03 Lactobacillus iners DSM 13335: Propanoate metabolism
Organism: Lactobacillus iners DSM 13335
6 reactions and 7 genes.

1. 2-Hydroxybutyrate:NAD+ Oxidoreductase, EC 1.1.1.27
   2-Hydroxybutyrate + Nicotinamide adenine dinucleotide ⇌ 2-Oxobutanoate + proton + Nicotinamide adenine dinucleotide - reduced  (cytosol)
   Genes: g.2008.peg.883 or g.2008.peg.138

2. Acetoacetyl Coenzyme A:Acetate Coa-Transferase, EC 6.2.1.16
   acetoacetate + ATP + Coenzyme A → Acetoacetyl-CoA + AMP + Diphosphate  (cytosol)
   Genes: g.2008.peg.938 and unknown gene

3. Malonyl CoA pyruvate carboxytransferase
   Malonyl-CoA + pyruvate ⇌ Acetyl-CoA + Oxaloacetate  (cytosol)
   Genes: g.2008.peg.43

4. S 2 Methyl 3 oxopropanoyl CoA pyruvate carboxyltransferase
   (S)-methylmalonyl-CoA(5-) + pyruvate ⇌ Oxaloacetate + Propanoyl-CoA  (cytosol)
   Genes: g.2008.peg.43

5. Phosphate acetyltransferase, EC 2.3.1.222, 2.3.1.8
   hydrogenphosphate + Propanoyl-CoA → Coenzyme A + Propanoyl phosphate  (cytosol)
   Genes: g.2008.peg.723

6. Propionate kinase, EC 2.7.2.15
   ADP + Propanoyl phosphate ⇌ ATP + propionate  (cytosol)
   Genes: g.2008.peg.980 or g.2008.peg.644

Genes: g.2008.peg.883, g.2008.peg.138, g.2008.peg.938, g.2008.peg.43, g.2008.peg.980, g.2008.peg.644, g.2008.peg.723